2026098.4 (emmamglass/bacterialvaginosis_interactions): Pyrimidine metabolism
Organism: Bifidobacteriaceae bacterium NR026
35 reactions and 37 genes.
The model file names no subsystems; reactions are grouped by the subsystem or pathway that their identifiers have in BiGG, VMH, KEGG or MetaCyc, so a group may be only a fragment of its pathway.
Gene identifiers with a prefix, such as gvg:HMPREF0421_20757, appear to be sequence matches in KEGG and can belong to other species.

- H2O + 2 ATP + L-Glutamine + H2CO3 -> 2 ADP + Phosphate + L-Glutamate + 2 H+ + Carbamoylphosphate in the cytosol. CARBPSYN-RXN (EC 6.3.5.5), encoded by haxi:HAALTHF_04080n or gvg:HMPREF0421_20757 or gvg:HMPREF0421_20758.
- L-Aspartate + Carbamoylphosphate -> N-Carbamoyl-L-aspartate + Phosphate + H+ in the cytosol. ASPCARBTRANS-RXN (EC 2.1.3.2), encoded by gvg:HMPREF0421_20748.
- H+ + N-Carbamoyl-L-aspartate <-> H2O + S-Dihydroorotate in the cytosol. Dihydroorotase (EC 3.5.2.3), encoded by sdi:SDIMI_v3c05050 or gvg:HMPREF0421_20749.
- S-Dihydroorotate + NAD <-> Orotate + NADH + H+ in the cytosol. (S)-Dihydroorotate:Nad+ Oxidoreductase (EC 1.3.1.14, 1.3.3.2), encoded by gvg:HMPREF0421_20752 or tsu:Tresu_2513.
- Chinone + S-Dihydroorotate <-> Quinol + Orotate in the cytosol. (S)-dihydroorotate:quinone oxidoreductase (EC 1.3.5.2), encoded by gvh:HMPREF9231_1161.
- Orotidylic acid + PPi + H+ <-> PRPP + Orotate in the cytosol. OPRT (EC 2.4.2.10), encoded by gva:HMPREF0424_0921 or bla:BLA_0674.
- Uracil + PRPP -> PPi + H+ + UMP in the cytosol. UMP diphosphorylase (EC 2.4.2.9), encoded by gvg:HMPREF0421_20089.
- ATP + H+ + UMP <-> ADP + UDP in the cytosol. Ump Kinase (EC 2.7.4.14, 2.7.4.22, 2.7.4.4), encoded by oek:FFI11_013145 or gvg:HMPREF0421_20809.
- H2O + UMP -> Uridine + Phosphate in the cytosol. Rxnqt-4150 (EC 3.1.3.5), encoded by bih:BIP78_1623 or hip:CGSHiEE_04680.
- Phosphate + Uridine <-> Uracil + Ribose 1-phosphate in the cytosol. Uridine:Phosphate Alpha-D-Ribosyltransferase (EC 2.4.2.2, 2.4.2.3), encoded by psyt:DSAG12_03462.
- Phosphate + Deoxyuridine <-> deoxyribose-1-phosphate + Uracil in the cytosol. deoxyuridine:orthophosphate 2-deoxy-D-ribosyltransferase (EC 2.4.2.1, 2.4.2.23, 2.4.2.3), encoded by psyt:DSAG12_03462.
- Uridine + dCTP <-> H+ + UMP + dCDP in the cytosol. dCTP:uridine 5'-phosphotransferase (EC 2.7.1.48), no gene assigned.
- Uridine + TTP <-> H+ + UMP + dTDP in the cytosol. dTTP:uridine 5'-phosphotransferase (EC 2.7.1.48), no gene assigned.
- ATP + H+ + dTMP <-> dTDP + ADP in the cytosol. Thymidylate Kinase (EC 2.7.4.12, 2.7.4.13, 2.7.4.9), encoded by gvh:HMPREF9231_1283.
- CDP + trdrd <-> dCDP + H2O + trdox in the cytosol. 2'-Deoxycytidine diphosphate:oxidized-thioredoxin 2'-oxidoreductase (EC 1.17.4.1), encoded by gvg:HMPREF0421_21332 or mev:Metev_0772 or jpo:G7058_09485 or gva:HMPREF0424_0176.
- dCMP + ATP + H+ <-> ADP + dCDP in the cytosol. Cytidylate Kinase (EC 2.7.4.14, 2.7.4.25), encoded by oek:FFI11_013145.
- trdox + NADPH + H+ <-> trdrd + NADP in the cytosol. Thioredoxin Reductase (Nadph) (EC 1.6.4.5, 1.8.1.9), encoded by gvg:HMPREF0421_20118 or tsm:ASU32_13775 or cmr:Cycma_1744 or sfu:Sfum_3874.
- UDP + trdrd <-> dUDP + H2O + trdox in the cytosol. 2'-Deoxyuridine 5'-diphosphate:oxidized-thioredoxin (EC 1.17.4.1), encoded by gvg:HMPREF0421_21332 or mev:Metev_0772 or jpo:G7058_09485 or gva:HMPREF0424_0176.
- ATP + H+ + dUMP <-> ADP + dUDP in the cytosol. ATP:dUMP phosphotransferase (EC 2.7.4.4, 2.7.4.9), encoded by gvh:HMPREF9231_1283.
- ATP + dUDP <-> ADP + dUTP in the cytosol. Atp:Dudp Phosphotransferase (EC 2.7.4.6), no gene assigned.
- dUTP + H2O -> dUMP + PPi + 2 H+ in the cytosol. Dutp Pyrophosphatase (EC 3.6.1.19, 3.6.1.23), encoded by gvg:HMPREF0421_20624 or cst:CLOST_0588 or gvh:HMPREF9231_1158.
- H2O + dUMP -> Deoxyuridine + Phosphate in the cytosol. 5'-Nucleotidase (Dump) (EC 3.1.3.5), encoded by bih:BIP78_1623 or hip:CGSHiEE_04680.
- 5-10-Methylenetetrahydrofolate + dUMP -> dTMP + Dihydrofolate in the cytosol. 5,10-Methylenetetrahydrofolate:dUMP C-methyltransferase (EC 2.1.1.45), encoded by gvg:HMPREF0421_20547.
- dTMP + H2O -> Thymidine + Phosphate in the cytosol. 5'-nucleotidase (dTMP) (EC 3.1.3.35, 3.1.3.5), encoded by bih:BIP78_1623 or hip:CGSHiEE_04680.
- dCTP + H2O + H+ <-> NH3 + dUTP in the cytosol. Dctp Deaminase (EC 3.5.4.13), encoded by gvh:HMPREF9231_0072.
- ATP + CMP + H+ <-> ADP + CDP in the cytosol. Cytidylate Kinase (EC 2.7.4.14, 2.7.4.25), encoded by oek:FFI11_013145.
- H2O + CMP <-> Cytosine + alpha-D-Ribose 5-phosphate in the cytosol. Cytidine-5'-Monophosphate Phosphoribohydrolase (EC 3.2.2.10), encoded by prag:EKN56_03970.
- UppppU + H2O -> UTP + H+ + UMP in the cytosol. P1,P4-Bis(5'-Uridyl)-Tetraphosphate Uridylohydrolase (EC 3.6.1.17), encoded by tth:TT_C1859.
- UTP + H2O + ATP + L-Glutamine -> CTP + ADP + Phosphate + L-Glutamate + 2 H+ in the cytosol. CTP synthase (EC 6.3.4.2), encoded by gvg:HMPREF0421_21084.
- H2O + CTP + H+ <-> NH3 + UTP in the cytosol. CTP aminohydrolase (EC 3.5.4.13), encoded by gvh:HMPREF9231_0072.
- ATP + NH3 + UTP -> ADP + Phosphate + CTP + 2 H+ in the cytosol. Utp:Ammonia Ligase (Adp-Forming) (EC 6.3.4.2), encoded by gvg:HMPREF0421_21084.
- H2O + dCMP -> Deoxycytidine + Phosphate in the cytosol. 5'-Nucleotidase (Dcmp) (EC 3.1.3.-, 3.1.3.5), encoded by bih:BIP78_1623 or hip:CGSHiEE_04680.
- H2O + CMP -> Cytidine + Phosphate in the cytosol. Cytidine-5'-Monophosphate Phosphohydrolase (EC 3.1.3.5, 3.1.3.91), encoded by bih:BIP78_1623 or hip:CGSHiEE_04680.
- H+ + Orotidylic acid -> CO2 + UMP in the cytosol. ODCase (EC 4.1.1.23), encoded by gvg:HMPREF0421_20750 or gvg:HMPREF0421_20759.
- Pseudouridine + ATP <-> Pseudouridine 5'-phosphate + ADP + H+ in the cytosol. ATP:pseudouridine 5'-phosphotransferase (EC 2.7.1.83), encoded by gvg:HMPREF0421_21148.

Genes: gvg:HMPREF0421_20118, tsm:ASU32_13775, cmr:Cycma_1744, sfu:Sfum_3874, gvg:HMPREF0421_20752, tsu:Tresu_2513, gvg:HMPREF0421_20748, sdi:SDIMI_v3c05050, gvg:HMPREF0421_20749, gvg:HMPREF0421_21332, mev:Metev_0772, jpo:G7058_09485, gva:HMPREF0424_0176, gvg:HMPREF0421_21084, gvh:HMPREF9231_1161, gvg:HMPREF0421_20624, cst:CLOST_0588, gvh:HMPREF9231_1158, haxi:HAALTHF_04080n, gvg:HMPREF0421_20757, gvg:HMPREF0421_20758, oek:FFI11_013145, gvg:HMPREF0421_20809, gva:HMPREF0424_0921, bla:BLA_0674, gvg:HMPREF0421_20089, prag:EKN56_03970, tth:TT_C1859, bih:BIP78_1623, hip:CGSHiEE_04680, gvg:HMPREF0421_20750, gvg:HMPREF0421_20759, gvg:HMPREF0421_20547, gvh:HMPREF9231_0072, gvg:HMPREF0421_21148, psyt:DSAG12_03462, gvh:HMPREF9231_1283